Cardiolipin Biosynthesis CL(20:2(11Z,14Z)/20:4(5Z,8Z,11Z,14Z)/18:2(9Z,12Z)/20:5(5Z,8Z,11Z,14Z,17Z)) (PW341506)

Organism: Mus musculus
Category: Metabolic
Propagated by homology from PW251953

Description:
Cardiolipin (CL) is an important component of the inner mitochondrial membrane where it constitutes about 20% of the total lipid composition. It is essential for the optimal function of numerous enzymes that are involved in mitochondrial energy metabolism (Wikipedia). Cardiolipin biosynthesis occurs mainly in the mitochondria, but there also exists an alternative synthesis route for CDP-diacylglycerol that takes place in the endoplasmic reticulum. This second route may supplement this pathway. All membrane-localized enzymes are coloured dark green in the image. First, dihydroxyacetone phosphate (or glycerone phosphate) from glycolysis is used by the cytosolic enzyme glycerol-3-phosphate dehydrogenase [NAD(+)] to synthesize sn-glycerol 3-phosphate. Second, the mitochondrial outer membrane enzyme glycerol-3-phosphate acyltransferase esterifies an acyl-group to the sn-1 position of sn-glycerol 3-phosphate to form 1-acyl-sn-glycerol 3-phosphate (lysophosphatidic acid or LPA). Third, the enzyme 1-acyl-sn-glycerol-3-phosphate acyltransferase converts LPA into phosphatidic acid (PA or 1,2-diacyl-sn-glycerol 3-phosphate) by esterifying an acyl-group to the sn-2 position of the glycerol backbone. PA is then transferred to the inner mitochondrial membrane to continue cardiolipin synthesis. Fourth, magnesium-dependent phosphatidate cytidylyltransferase catalyzes the conversion of PA into CDP-diacylglycerol. Fifth, CDP-diacylglycerol--glycerol-3-phosphate 3-phosphatidyltransferase synthesizes phosphatidylglycerophosphate (PGP). Sixth, phosphatidylglycerophosphatase and protein-tyrosine phosphatase dephosphorylates PGP to form phosphatidylglycerol (PG). Last, cardiolipin synthase catalyzes the synthesis of cardiolipin by transferring a phosphatidyl group from a second CDP-diacylglycerol to PG. It requires a divalent metal cation cofactor.

Proteins:
Glycerol-3-phosphate dehydrogenase [NAD(+)], cytoplasmic (Gpd1, P13707); Glycerol-3-phosphate dehydrogenase [NAD(+)], cytoplasmic (Gpd1, Q5DTS5); 1-Acyl-sn-glycerol-3-phosphate acyltransferase epsilon (Agpat5, Q9D1E8); 1-acyl-sn-glycerol-3-phosphate acyltransferase epsilon (Agpat5, Q8CGN6); Phosphatidate cytidylyltransferase 2 (Cds2, Q99L43); Phosphatidate cytidylyltransferase 2 (Cds2, Q6NSU1); CDP-diacylglycerol--glycerol-3-phosphate 3-phosphatidyltransferase, mitochondrial (Pgs1, Q8BHF7); CDP-diacylglycerol--glycerol-3-phosphate 3-phosphatidyltransferase, mitochondrial (Pgs1, Q8R4R7); Phosphatidylglycerophosphatase and protein-tyrosine phosphatase 1 (Ptpmt1, Q66GT5); Phosphatidylglycerophosphatase and protein-tyrosine phosphatase 1 (Ptpmt1, Q9D622); Glycerol-3-phosphate acyltransferase; Cardiolipin synthase

Genes in the diagram:
Gpam, Crls1

Metabolites:
Arachidonyl-CoA; CDP-DG(18:2(9Z,12Z)/20:5(5Z,8Z,11Z,14Z,17Z)); Coenzyme A; Cytidine monophosphate; Cytidine triphosphate; Dihydroxyacetone phosphate; Eicosadienoyl-CoA; Glycerol 3-phosphate; Hydrogen Ion; LysoPA(20:2(11Z,14Z)/0:0); NAD; NADH; PA(20:2(11Z,14Z)/20:4(5Z,8Z,11Z,14Z)); PG(16:0/16:0); Phosphate; Pyrophosphate; Water

Reactions among these elements:
1. Dihydroxyacetone phosphate + NADH => Glycerol 3-phosphate + NAD; catalyst: Glycerol-3-phosphate dehydrogenase [NAD(+)], cytoplasmic (Gpd1)
2. Eicosadienoyl-CoA + Glycerol 3-phosphate => Coenzyme A + LysoPA(20:2(11Z,14Z)/0:0); catalyst: Glycerol-3-phosphate acyltransferase (Gpam)
3. LysoPA(20:2(11Z,14Z)/0:0) + Arachidonyl-CoA => Coenzyme A + PA(20:2(11Z,14Z)/20:4(5Z,8Z,11Z,14Z)); catalyst: 1-Acyl-sn-glycerol-3-phosphate acyltransferase epsilon